One subsystem of Model Exported from COBRA Toolbox (hongzhonglu/yeast_GEM_multi_omics_analysis), a genome-scale metabolic model of Saccharomyces cerevisiae S288C: 11 reactions and 8 genes.

1. ATP phosphoribosyltransferase
   ATP + PRPP => 5-phosphoribosyl-ATP + diphosphate  (cytoplasm)
   Genes: HIS1 [YER055C]

2. phosphoribosyl-ATP pyrophosphatase
   5-phosphoribosyl-ATP + H2O => 1-(5-phosphoribosyl)-5'-AMP + diphosphate + H+  (cytoplasm)
   Genes: HIS4 [YCL030C]

3. phosphoribosyl-AMP cyclohydrolase
   1-(5-phosphoribosyl)-5'-AMP + H2O => 1-(5-phospho-D-ribosyl)-5-[(5-phospho-D-ribosylamino)methylideneamino]imidazole-4-carboxamide  (cytoplasm)
   Genes: HIS4 [YCL030C]

4. 1-(5-phosphoribosyl)-5-[(5-phosphoribosylamino)methylideneamino)imidazole-4-carboxamide isomerase
   1-(5-phospho-D-ribosyl)-5-[(5-phospho-D-ribosylamino)methylideneamino]imidazole-4-carboxamide => 5-[(5-phospho-1-deoxy-D-ribulos-1-ylamino)methylideneamino]-1-(5-phospho-D-ribosyl)imidazole-4-carboxamide  (cytoplasm)
   Genes: HIS6 [YIL020C]

5. Imidazole-glycerol-3-phosphate synthase
   5-[(5-phospho-1-deoxy-D-ribulos-1-ylamino)methylideneamino]-1-(5-phospho-D-ribosyl)imidazole-4-carboxamide + L-glutamine => AICAR + D-erythro-1-(imidazol-4-yl)glycerol 3-phosphate + H+ + L-glutamate  (cytoplasm)
   Genes: HIS7 [YBR248C]

6. imidazoleglycerol-phosphate dehydratase
   D-erythro-1-(imidazol-4-yl)glycerol 3-phosphate => 3-(imidazol-4-yl)-2-oxopropyl dihydrogen phosphate + H2O  (cytoplasm)
   Genes: HIS3 [YOR202W]

7. histidinol-phosphate transaminase
   3-(imidazol-4-yl)-2-oxopropyl dihydrogen phosphate + L-glutamate => 2-oxoglutarate + L-histidinol phosphate  (cytoplasm)
   Genes: HIS5 [YIL116W]

8. histidinol-phosphatase
   H2O + L-histidinol phosphate => L-histidinol + phosphate  (cytoplasm)
   Genes: HIS2 [YFR025C]

9. histidinol dehydrogenase
   H2O + L-histidinol + 2 NAD => 3 H+ + L-histidine + 2 NADH  (cytoplasm)
   Genes: HIS4 [YCL030C]

10. hnRNP arginine N-methyltransferase
   L-histidine + S-adenosyl-L-methionine => H+ + N(pros)-methyl-L-histidine + S-adenosyl-L-homocysteine  (cytoplasm)
   Genes: HMT1 [YBR034C]
   Note: MetaNetX ID curated (PR #220)

11. raffinose invertase
   H2O + raffinose => D-fructose + melibiose  (cytoplasm)
   Note: model.S(612,2007) curated (PR #222)

Subsystem: Histidine metabolism